Path2Models BMID000000142582: Fatty acid biosynthesis
Organism: Bartonella quintana RM-11
42 reactions and 15 genes.
The model assigns no subsystems; reactions are grouped by the KEGG pathway of their KEGG reaction, so a group may be only a fragment of its pathway. Arrows are two-way because the pipeline did not curate directions.

1. R07765, EC 1.3.1.93
   H(+) + NADH(2-) + (2E)-Octadecenoyl-[acp] <=> Octadecanoyl-[acyl-carrier protein] + NAD(+)  (intracellular)
   Genes: RM11_0113 or RM11_0336

2. Hexadecanoyl-[acyl-carrier protein]:malonyl-CoA C-acyltransferase(decarboxylating, oxoacyl- and enoyl-reducing), EC 1.3.1.9, 2.3.1.86
   H(+) + NADH(2-) + trans-Hexadec-2-enoyl-[acp] <=> NAD(+) + palmitoyl-[acyl-carrier protein]  (intracellular)
   Genes: RM11_0113 or RM11_0336

3. R07762, EC 2.3.1.179, 2.3.1.199, 2.3.1.41
   CO(2) + 3-Oxostearoyl-[acp] + holo-[acyl-carrier protein] <=> carboxyacetyl-[acyl-carrier protein] + palmitoyl-[acyl-carrier protein]  (intracellular)
   Genes: RM11_0439 or RM11_0508 or RM11_0509 or RM11_0114

4. Hexadecanoyl-[acyl-carrier protein:malonyl-CoA C-acyltransferase(decarboxylating, oxoacyl- and enoyl-reducing and thioester-hydrolysing), EC 1.3.1.10, 2.3.1.85
   H(+) + trans-Hexadec-2-enoyl-[acp] + NADPH <=> NADP(+) + palmitoyl-[acyl-carrier protein]  (intracellular)
   Genes: RM11_0113 or RM11_0336

5. R07763, EC 1.1.1.100
   H(+) + 3-Oxostearoyl-[acp] + NADPH <=> 3-Hydroxyoctadecanoyl-[acp] + NADP(+)  (intracellular)
   Genes: RM11_0437

6. R07764, EC 4.2.1.134
   H2O + (2E)-Octadecenoyl-[acp] <=> 3-Hydroxyoctadecanoyl-[acp]  (intracellular)
   Genes: RM11_0656

7. (3R)-3-Hydroxypalmitoyl-[acyl-carrier-protein]:NADP+ oxidoreductase, EC 1.1.1.100, 2.3.1.85, 2.3.1.86
   H(+) + 3-oxopalmitoyl-[acyl-carrier protein] + NADPH <=> (3R)-3-Hydroxypalmitoyl-[acyl-carrier protein] + NADP(+)  (intracellular)
   Genes: RM11_0437

8. (3R)-3-Hydroxypalmitoyl-[acyl-carrier-protein] hydro-lyase, EC 2.3.1.85, 2.3.1.86, 4.2.1.59, 4.2.1.61
   H2O + trans-Hexadec-2-enoyl-[acp] <=> (3R)-3-Hydroxypalmitoyl-[acyl-carrier protein]  (intracellular)
   Genes: RM11_0115 or RM11_0656

9. (3R)-3-Hydroxytetradecanoyl-[acyl-carrier-protein]:NADP+ oxidoreductase, EC 1.1.1.100, 2.3.1.85, 2.3.1.86
   H(+) + 3-Oxotetradecanoyl-[acp] + NADPH <=> (3R)-3-Hydroxytetradecanoyl-[acyl-carrier protein] + NADP(+)  (intracellular)
   Genes: RM11_0437

10. (3R)-3-Hydroxypalmitoyl-[acyl-carrier-protein] hydro-lyase, EC 2.3.1.85, 2.3.1.86, 4.2.1.59, 4.2.1.61
   H2O + trans-Tetradec-2-enoyl-[acp] <=> (3R)-3-Hydroxytetradecanoyl-[acyl-carrier protein]  (intracellular)
   Genes: RM11_0115 or RM11_0656

11. (3R)-3-Hydroxydodecanoyl-[acyl-carrier-protein]:NADP+ oxidoreductase, EC 1.1.1.100, 2.3.1.85, 2.3.1.86
   H(+) + 3-Oxododecanoyl-[acp] + NADPH <=> (R)-3-Hydroxydodecanoyl-[acp] + NADP(+)  (intracellular)
   Genes: RM11_0437

12. (3R)-3-Hydroxybutanoyl-[acyl-carrier-protein] hydro-lyase, EC 2.3.1.85, 2.3.1.86, 4.2.1.58, 4.2.1.59, 4.2.1.60, 4.2.1.61
   H2O + trans-Dodec-2-enoyl-[acp] <=> (R)-3-Hydroxydodecanoyl-[acp]  (intracellular)
   Genes: RM11_0115 or RM11_0656

13. (3R)-3-Hydroxydecanoyl-[acyl-carrier-protein]:NADP+ oxidoreductase, EC 1.1.1.100, 2.3.1.85, 2.3.1.86
   H(+) + 3-Oxodecanoyl-[acp] + NADPH <=> (3R)-3-Hydroxydecanoyl-[acyl-carrier protein] + NADP(+)  (intracellular)
   Genes: RM11_0437

14. (3R)-3-Hydroxybutanoyl-[acyl-carrier-protein] hydro-lyase, EC 2.3.1.85, 2.3.1.86, 4.2.1.58, 4.2.1.59, 4.2.1.60, 4.2.1.61
   H2O + trans-Dec-2-enoyl-[acp] <=> (3R)-3-Hydroxydecanoyl-[acyl-carrier protein]  (intracellular)
   Genes: RM11_0115 or RM11_0656

15. (3R)-3-Hydroxyoctanoyl-[acyl-carrier-protein]:NADP+ oxidoreductase, EC 1.1.1.100, 2.3.1.85, 2.3.1.86
   H(+) + 3-Oxooctanoyl-[acp] + NADPH <=> (3R)-3-Hydroxyoctanoyl-[acyl-carrier protein] + NADP(+)  (intracellular)
   Genes: RM11_0437

16. (3R)-3-Hydroxybutanoyl-[acyl-carrier-protein] hydro-lyase, EC 2.3.1.85, 2.3.1.86, 4.2.1.58, 4.2.1.59, 4.2.1.61
   H2O + trans-Oct-2-enoyl-[acp] <=> (3R)-3-Hydroxyoctanoyl-[acyl-carrier protein]  (intracellular)
   Genes: RM11_0115 or RM11_0656

17. (3R)-3-Hydroxyhexanoyl-[acyl-carrier-protein]:NADP+ oxidoreductase, EC 1.1.1.100, 2.3.1.85, 2.3.1.86
   H(+) + 3-Oxohexanoyl-[acp] + NADPH <=> (R)-3-Hydroxyhexanoyl-[acp] + NADP(+)  (intracellular)
   Genes: RM11_0437

18. (3R)-3-Hydroxybutanoyl-[acyl-carrier-protein] hydro-lyase, EC 2.3.1.85, 2.3.1.86, 4.2.1.58, 4.2.1.59
   H2O + trans-Hex-2-enoyl-[acp] <=> (R)-3-Hydroxyhexanoyl-[acp]  (intracellular)
   Genes: RM11_0115 or RM11_0656

19. (3R)-3-Hydroxybutanoyl-[acyl-carrier protein]:NADP+ oxidoreductase, EC 1.1.1.100, 2.3.1.85, 2.3.1.86
   H(+) + acetoacetyl-[acyl-carrier protein] + NADPH <=> NADP(+) + (3R)-3-Hydroxybutanoyl-[acyl-carrier protein]  (intracellular)
   Genes: RM11_0437

20. (3R)-3-Hydroxybutanoyl-[acyl-carrier-protein] hydro-lyase, EC 4.2.1.58, 4.2.1.59
   H2O + But-2-enoyl-[acyl-carrier protein] <=> (3R)-3-Hydroxybutanoyl-[acyl-carrier protein]  (intracellular)
   Genes: RM11_0115 or RM11_0656

21. Tetradecanoyl-[acyl-carrier protein]:malonyl-CoA C-acyltransferase(decarboxylating, oxoacyl- and enoyl-reducing and thioester-hydrolysing), EC 1.3.1.10, 2.3.1.85
   H(+) + trans-Tetradec-2-enoyl-[acp] + NADPH <=> NADP(+) + myristoyl-[acyl-carrier protein]  (intracellular)
   Genes: RM11_0113 or RM11_0336

22. Tetradecanoyl-[acyl-carrier protein]:malonyl-[acyl-carrier-protein] C-acyltransferase (decarboxylating), EC 2.3.1.179, 2.3.1.180, 2.3.1.41, 2.3.1.85, 2.3.1.86
   CO(2) + 3-oxopalmitoyl-[acyl-carrier protein] + holo-[acyl-carrier protein] <=> carboxyacetyl-[acyl-carrier protein] + myristoyl-[acyl-carrier protein]  (intracellular)
   Genes: RM11_0439 or RM11_0508 or RM11_0509 or RM11_0114

23. Acyl-[acyl-carrier-protein]:malonyl-[acyl-carrier-protein] C-acyltransferase (decarboxylating), EC 2.3.1.179, 2.3.1.180, 2.3.1.41, 2.3.1.85, 2.3.1.86
   acetyl-[acyl-carrier protein] + carboxyacetyl-[acyl-carrier protein] <=> acetoacetyl-[acyl-carrier protein] + CO(2) + holo-[acyl-carrier protein]  (intracellular)
   Genes: RM11_0527 or RM11_0114 or RM11_0439 or RM11_0508 or RM11_0509

24. acetyl-CoA:[acyl-carrier-protein] S-acetyltransferase, EC 2.3.1.179, 2.3.1.180, 2.3.1.38, 2.3.1.41, 2.3.1.85, 2.3.1.86
   CoA + acetyl-[acyl-carrier protein] <=> acetyl-CoA(4-) + holo-[acyl-carrier protein]  (intracellular)
   Genes: RM11_0527

25. dodecanoyl-[acyl-carrier-protein]:malonyl-[acyl-carrier-protein] C-acyltransferase (decarboxylating), EC 2.3.1.179, 2.3.1.180, 2.3.1.41, 2.3.1.85, 2.3.1.86
   CO(2) + 3-Oxotetradecanoyl-[acp] + holo-[acyl-carrier protein] <=> carboxyacetyl-[acyl-carrier protein] + a dodecanoyl-[acp]  (intracellular)
   Genes: RM11_0439 or RM11_0508 or RM11_0509 or RM11_0114

26. Dodecanoyl-[acyl-carrier protein]:malonyl-CoA C-acyltransferase(decarboxylating, oxoacyl- and enoyl-reducing), EC 1.3.1.9, 2.3.1.86
   H(+) + NADH(2-) + trans-Dodec-2-enoyl-[acp] <=> a dodecanoyl-[acp] + NAD(+)  (intracellular)
   Genes: RM11_0113 or RM11_0336

27. Dodecanoyl-[acyl-carrier protein]: malonyl-CoA C-acyltransferase(decarboxylating, oxoacyl- and enoyl-reducing and thioester-hydrolysing), EC 1.3.1.10, 2.3.1.85
   H(+) + trans-Dodec-2-enoyl-[acp] + NADPH <=> NADP(+) + a dodecanoyl-[acp]  (intracellular)
   Genes: RM11_0113 or RM11_0336

28. Decanoyl-[acyl-carrier protein]:malonyl-CoA C-acyltransferase(decarboxylating, oxoacyl- and enoyl-reducing and thioester-hydrolysing), EC 1.3.1.10, 2.3.1.85
   H(+) + trans-Dec-2-enoyl-[acp] + NADPH <=> decanoyl-[acyl-carrier protein] + NADP(+)  (intracellular)
   Genes: RM11_0113 or RM11_0336

29. Decanoyl-[acyl-carrier protein]:malonyl-[acyl-carrier-protein] C-acyltransferase (decarboxylating), EC 2.3.1.179, 2.3.1.180, 2.3.1.41, 2.3.1.85, 2.3.1.86
   CO(2) + 3-Oxododecanoyl-[acp] + holo-[acyl-carrier protein] <=> decanoyl-[acyl-carrier protein] + carboxyacetyl-[acyl-carrier protein]  (intracellular)
   Genes: RM11_0439 or RM11_0508 or RM11_0509 or RM11_0114

30. Decanoyl-[acyl-carrier protein]:malonyl-CoA C-acyltransferase(decarboxylating, oxoacyl- and enoyl-reducing), EC 1.3.1.9, 2.3.1.86
   H(+) + NADH(2-) + trans-Dec-2-enoyl-[acp] <=> decanoyl-[acyl-carrier protein] + NAD(+)  (intracellular)
   Genes: RM11_0113 or RM11_0336

31. Tetradecanoyl-[acyl-carrier protein]:malonyl-CoA C-acyltransferase(decarboxylating, oxoacyl- and enoyl-reducing), EC 1.3.1.9, 2.3.1.86
   H(+) + NADH(2-) + trans-Tetradec-2-enoyl-[acp] <=> myristoyl-[acyl-carrier protein] + NAD(+)  (intracellular)
   Genes: RM11_0113 or RM11_0336

32. Octanoyl-[acyl-carrier protein]:malonyl-CoA C-acyltransferase(decarboxylating, oxoacyl- and enoyl-reducing), EC 1.3.1.9, 2.3.1.86
   H(+) + NADH(2-) + trans-Oct-2-enoyl-[acp] <=> NAD(+) + octanoyl-[acyl-carrier protein]  (intracellular)
   Genes: RM11_0113 or RM11_0336

33. Hexanoyl-[acyl-carrier protein]:malonyl-CoA C-acyltransferase(decarboxylating, oxoacyl- and enoyl-reducing), EC 1.3.1.9, 2.3.1.86
   H(+) + NADH(2-) + trans-Hex-2-enoyl-[acp] <=> Hexanoyl-[acp] + NAD(+)  (intracellular)
   Genes: RM11_0113 or RM11_0336

34. hexanoyl-[acyl-carrier protein]:malonyl-[acyl-carrier-protein] C-acyltransferase (decarboxylating), EC 2.3.1.179, 2.3.1.180, 2.3.1.41, 2.3.1.85, 2.3.1.86
   CO(2) + 3-Oxooctanoyl-[acp] + holo-[acyl-carrier protein] <=> carboxyacetyl-[acyl-carrier protein] + Hexanoyl-[acp]  (intracellular)
   Genes: RM11_0439 or RM11_0508 or RM11_0509 or RM11_0114

35. Hexanoyl-[acyl-carrier protein]:oxoacyl- and enoyl-reducing and thioester-hydrolysing), EC 1.3.1.10, 2.3.1.85
   H(+) + trans-Hex-2-enoyl-[acp] + NADPH <=> Hexanoyl-[acp] + NADP(+)  (intracellular)
   Genes: RM11_0113 or RM11_0336

36. Octanoyl-[acyl-carrier protein]:malonyl-CoA C-acyltransferase(decarboxylating, oxoacyl- and enoyl-reducing and thioester-hydrolysing), EC 1.3.1.10, 2.3.1.85
   H(+) + trans-Oct-2-enoyl-[acp] + NADPH <=> NADP(+) + octanoyl-[acyl-carrier protein]  (intracellular)
   Genes: RM11_0113 or RM11_0336

37. Butyryl-[acyl-carrier protein]:malonyl-CoA C-acyltransferase(decarboxylating, oxoacyl- and enoyl-reducing and thioester-hydrolysing), EC 1.3.1.10
   H(+) + But-2-enoyl-[acyl-carrier protein] + NADPH <=> Butyryl-[acp] + NADP(+)  (intracellular)
   Genes: RM11_0113 or RM11_0336

38. butyryl-[acyl-carrier protein]:malonyl-[acyl-carrier-protein] C-acyltransferase (decarboxylating), EC 2.3.1.179, 2.3.1.180, 2.3.1.41, 2.3.1.85, 2.3.1.86
   CO(2) + 3-Oxohexanoyl-[acp] + holo-[acyl-carrier protein] <=> carboxyacetyl-[acyl-carrier protein] + Butyryl-[acp]  (intracellular)
   Genes: RM11_0439 or RM11_0508 or RM11_0509 or RM11_0114

39. Butyryl-[acyl-carrier protein]:malonyl-CoA C-acyltransferase(decarboxylating, oxoacyl- and enoyl-reducing), EC 1.3.1.9, 2.3.1.86
   H(+) + NADH(2-) + But-2-enoyl-[acyl-carrier protein] <=> Butyryl-[acp] + NAD(+)  (intracellular)
   Genes: RM11_0113 or RM11_0336

40. Octanoyl-[acyl-carrier protein]:malonyl-[acyl-carrier-protein] C-acyltransferase (decarboxylating), EC 2.3.1.179, 2.3.1.180, 2.3.1.41, 2.3.1.85, 2.3.1.86
   CO(2) + 3-Oxodecanoyl-[acp] + holo-[acyl-carrier protein] <=> carboxyacetyl-[acyl-carrier protein] + octanoyl-[acyl-carrier protein]  (intracellular)
   Genes: RM11_0439 or RM11_0508 or RM11_0509 or RM11_0114

41. Malonyl-CoA:[acyl-carrier-protein] S-malonyltransferase, EC 2.3.1.0, 2.3.1.39, 2.3.1.85, 2.3.1.86
   CoA + carboxyacetyl-[acyl-carrier protein] <=> malonyl-CoA(5-) + holo-[acyl-carrier protein]  (intracellular)
   Genes: RM11_0436

42. Acetyl-CoA:carbon-dioxide ligase (ADP-forming), EC 6.4.1.2
   H(+) + malonyl-CoA(5-) + ADP + phosphate <=> acetyl-CoA(4-) + ATP + bicarbonate  (intracellular)
   Genes: RM11_0031 or RM11_0620 or RM11_0621 or RM11_1220